EMBL GEMs Bacteroides coprosuis DSM 18011: Murein Biosynthesis
Organism: Bacteroides coprosuis DSM 18011
12 reactions and 4 genes.
The model file names no subsystems; reactions are grouped by the subsystem or pathway that their identifiers have in BiGG, VMH, KEGG or MetaCyc, so a group may be only a fragment of its pathway.

reaction | equation | compartment | EC | gene rule | PMID
Murein D,D-carboxypeptidase (murein5p3p) (periplasm) | H2O + Two linked disacharide pentapeptide and tripeptide murein units (uncrosslinked, middle of chain) -> D-Alanine + Two linked disacharide tetrapeptide and tripeptide murein units (uncrosslinked, middle of chain) | periplasm | 3.4.16.4 | WP_006743771.1 | -
Murein L,D-carboxypeptidase (murein4p3p) (periplasm) | H2O + Two linked disacharide tetrapeptide and tripeptide murein units (uncrosslinked, middle of chain) -> D-Alanine + Two linked disacharide tripeptide murein units (uncrosslinked, middle of chain) | periplasm | 3.4.17.13 | - | -
Murein polymerizing transglycosylase | 2 Undecaprenyl-diphospho-N-acetylmuramoyl-(N-acetylglucosamine)-L-ala-D-glu-meso-2,6-diaminopimeloyl-D-ala-D-ala [cytosol] -> 2 H+ [cytosol] + 2 Undecaprenyl diphosphate [cytosol] + Two linked disacharide pentapeptide murein units (uncrosslinked, middle of chain) [periplasm] | several | - | WP_006743633.1 or WP_006744555.1 or WP_006745358.1 | -
Murein crosslinking transpeptidase 1A:(A2pm->D-ala) (periplasm) | Two linked disacharide pentapeptide murein units (uncrosslinked, middle of chain) -> D-Alanine + Two disacharide linked murein units, pentapeptide crosslinked tetrapeptide (A2pm->D-ala) (middle of chain) | periplasm | - | WP_006745358.1 | -
Murein D,D-carboxypeptidase (murein5px4p) (periplasm) | H2O + Two disacharide linked murein units, pentapeptide crosslinked tetrapeptide (A2pm->D-ala) (middle of chain) -> D-Alanine + Two disacharide linked murein units, tetrapeptide corsslinked tetrapeptide (A2pm->D-ala) (middle of chain) | periplasm | 3.4.16.4 | WP_006743771.1 | -
Murein crosslinking transpeptidase 1B:(A2pm->A2pm) (periplasm) | Two linked disacharide pentapeptide murein units (uncrosslinked, middle of chain) -> D-Alanyl-D-alanine + Two disacharide linked murein units, pentapeptide corsslinked tripeptide (A2pm->A2pm) (middle of chain) | periplasm | - | WP_006745358.1 | -
Murein D,D-carboxypeptidase (murein5p5p) (periplasm) | H2O + Two linked disacharide pentapeptide murein units (uncrosslinked, middle of chain) -> D-Alanine + Two linked disacharide pentapeptide and tetrapeptide murein units (uncrosslinked, middle of chain) | periplasm | 3.4.16.4 | WP_006743771.1 | -
Murein D,D-carboxypeptidase (murein5p4p) (periplasm) | H2O + Two linked disacharide pentapeptide and tetrapeptide murein units (uncrosslinked, middle of chain) -> D-Alanine + Two linked disacharide tetrapeptide murein units (uncrosslinked, middle of chain) | periplasm | 3.4.16.4 | WP_006743771.1 | -
Murein L,D-carboxypeptidase (murein4p4p) (periplasm) | H2O + Two linked disacharide tetrapeptide murein units (uncrosslinked, middle of chain) -> D-Alanine + Two linked disacharide tetrapeptide and tripeptide murein units (uncrosslinked, middle of chain) | periplasm | 3.4.17.13 | - | -
Murein polymerizing transglycosylase 2 (three linked units) | Undecaprenyl-diphospho-N-acetylmuramoyl-(N-acetylglucosamine)-L-ala-D-glu-meso-2,6-diaminopimeloyl-D-ala-D-ala [cytosol] + Two linked disacharide pentapeptide murein units (uncrosslinked, middle of chain) [periplasm] -> H+ [cytosol] + Undecaprenyl diphosphate [cytosol] + Three linked disacharide pentapeptide murein units (uncrosslinked, middle of chain) [periplasm] | several | - | WP_006744555.1 or WP_006745358.1 | -
Murein crosslinking transpeptidase 1A:(A2pm->D-ala) (periplasm) | Three linked disacharide pentapeptide murein units (uncrosslinked, middle of chain) -> 2 D-Alanine + Three disacharide linked murein units (pentapeptide crosslinked tetrapeptide (A2pm->D-ala) tetrapeptide corsslinked tetrapeptide (A2pm->D-ala)) (middle of chain) | periplasm | - | WP_006745358.1 | -
Murein D,D-carboxypeptidase (murein5px4px4p) (periplasm) | H2O + Three disacharide linked murein units (pentapeptide crosslinked tetrapeptide (A2pm->D-ala) tetrapeptide corsslinked tetrapeptide (A2pm->D-ala)) (middle of chain) -> D-Alanine + Three disacharide linked murein units (tetrapeptide crosslinked tetrapeptide (A2pm->D-ala) & tetrapeptide corsslinked tetrapeptide (A2pm->D-ala)) (middle of chain) | periplasm | 3.4.16.4 | WP_006743771.1 | -